Organism: Mus musculus
Category: Metabolic

Summary:
A triglyceride (TG, triacylglycerol, TAG, or triacylglyceride) is an ester derived from glycerol and three fatty acids. Triglycerides are the main constituents of body fat in humans and other animals, as well as vegetable fat. They are also present in the blood to enable the bidirectional transference of adipose fat and blood glucose from the liver, and are a major component of human skin oils (Wikipedia). De novo biosynthesis of triglycerides is also known as the phosphatidic acid pathway, and it is mainly associated with the liver and adipose tissue. All membrane-localized enzymes are coloured dark green in the image. First, dihydroxyacetone phosphate (or glycerone phosphate) from glycolysis is used by the cytosolic enzyme glycerol-3-phosphate dehydrogenase [NAD(+)] to synthesize sn-glycerol 3-phosphate. Second, the mitochondrial outer membrane enzyme glycerol-3-phosphate acyltransferase esterifies an acyl-group to the sn-1 position of sn-glycerol 3-phosphate to form 1-acyl-sn-glycerol 3-phosphate (lysophosphatidic acid or LPA). The next three steps are localized to the endoplasmic reticulum membrane. The enzyme 1-acyl-sn-glycerol-3-phosphate acyltransferase converts LPA into phosphatidic acid (1,2-diacyl-sn-glycerol 3-phosphate) by esterifying an acyl-group to the sn-2 position of the glycerol backbone. Next, magnesium-dependent phosphatidate phosphatase catalyzes the conversion of phosphatidic acid into diacylglycerol. Last, the enzyme diacylglycerol O-acyltransferase synthesizes triacylglycerol from diacylglycerol and a fatty acyl-CoA.

Reactions and transport:
1. NADH + Dihydroxyacetone phosphate + Hydrogen Ion => NAD + Glycerol 3-phosphate; catalysed by Glycerol-3-phosphate dehydrogenase [NAD(+)], cytoplasmic (Gpd1)
2. Myristoleoyl-CoA + Glycerol 3-phosphate => Coenzyme A + LPA(14:1(9Z)/0:0); catalysed by Glycerol-3-phosphate acyltransferase 1, mitochondrial (Gpam)
3. Transport: LPA(14:1(9Z)/0:0) [Mitochondrial Outer Membrane] => LPA(14:1(9Z)/0:0) [Endoplasmic Reticulum Membrane]
4. Arachidonyl-CoA + LPA(14:1(9Z)/0:0) => Coenzyme A + PA(14:1(9Z)/20:4(5Z,8Z,11Z,14Z)); catalysed by 1-acyl-sn-glycerol-3-phosphate acyltransferase beta (Agpat2)
5. Water + PA(14:1(9Z)/20:4(5Z,8Z,11Z,14Z)) => DG(14:1(9Z)/20:4(5Z,8Z,11Z,14Z)/0:0) + Phosphate; catalysed by Phosphatidate phosphatase LPIN1 (Lpin1)
6. DG(14:1(9Z)/20:4(5Z,8Z,11Z,14Z)/0:0) + Adrenoyl-CoA => Coenzyme A + TG(14:1(9Z)/20:4(5Z,8Z,11Z,14Z)/22:4(7Z,10Z,13Z,16Z)); catalysed by Diacylglycerol O-acyltransferase 1 (Dgat1)

Linked pathways:
Glycolysis via Dihydroxyacetone phosphate

Proteins:
Diacylglycerol O-acyltransferase 1 (Dgat1, Q9Z2A7); Glycerol-3-phosphate acyltransferase 1, mitochondrial (Gpam, Q61586); Phosphatidate phosphatase LPIN1 (Lpin1, Q91ZP3); 1-acyl-sn-glycerol-3-phosphate acyltransferase beta (Agpat2, Q8K3K7); Glycerol-3-phosphate dehydrogenase [NAD(+)], cytoplasmic (Gpd1, P13707)

Metabolites:
Adrenoyl-CoA; Arachidonyl-CoA; Coenzyme A; DG(14:1(9Z)/20:4(5Z,8Z,11Z,14Z)/0:0); Dihydroxyacetone phosphate; Glycerol 3-phosphate; Hydrogen Ion; LPA(14:1(9Z)/0:0); Myristoleoyl-CoA; NAD; NADH; PA(14:1(9Z)/20:4(5Z,8Z,11Z,14Z)); Phosphate; TG(14:1(9Z)/20:4(5Z,8Z,11Z,14Z)/22:4(7Z,10Z,13Z,16Z)); Water

Pathway: De Novo Triacylglycerol Biosynthesis TG(14:1(9Z)/20:4(5Z,8Z,11Z,14Z)/22:4(7Z,10Z,13Z,16Z)) (SMP0064672, PW065682)